One subsystem of reduced_model_S22 (LewisLabUCSD/iCHO3K), a genome-scale metabolic model of an organism or community that the file does not name: 9 reactions and 12 genes.

1. UDP-GlcNAc:betaGal beta-1,3-N-acetylglucosaminyltransferase 5
   udp-n-acetyl-d-glucosamine + galactosyl glucosyl ceramide -> H+ + udp c9h11n2o12p2 + n-acetyl-beta-d-glucosaminyl-(1->3)-beta-d-galactosyl-(1->4)-beta-d-glucosylceramide  (Golgi apparatus)
   Genes: B3gnt5

2. UDP-GlcNAc:betaGal beta-1,3-N-acetylglucosaminyltransferase 3, Golgi apparatus
   udpgalactose + n-acetyl-beta-d-glucosaminyl-(1->3)-beta-d-galactosyl-(1->4)-beta-d-glucosylceramide -> H+ + udp c9h11n2o12p2 + lactoneotetraosylceramide  (Golgi apparatus)
   Genes: B4galt1 or B4galt2 or B4galt3 or B4galt4 or B3gnt3

3. UDP-GlcNAc:betaGal beta-1,3-N-acetylglucosaminyltransferase 1
   lactoneotetraosylceramide + udp-n-acetyl-d-glucosamine -> H+ + udp c9h11n2o12p2 + nlc5cer  (Golgi apparatus)
   Genes: B3gnt2 or B3gnt4 or B3gnt3

4. UDP-GlcNAc:betaGal beta-1,3-N-acetylglucosaminyltransferase 3, Golgi apparatus
   udpgalactose + nlc5cer -> H+ + udp c9h11n2o12p2 + nLc6Cer  (Golgi apparatus)
   Genes: B4galt1 or B4galt3 or B4galt4 or B3gnt3

5. UDP-GlcNAc:betaGal beta-1,3-N-acetylglucosaminyltransferase 1
   udp-n-acetyl-d-glucosamine + nLc6Cer -> H+ + udp c9h11n2o12p2 + nlc7cer  (Golgi apparatus)
   Genes: B3gnt2

6. UDP-GlcNAc:betaGal beta-1,3-N-acetylglucosaminyltransferase 3, Golgi apparatus
   udpgalactose + nlc7cer -> H+ + udp c9h11n2o12p2 + (Gal)4 (Glc)1 (GlcNAc)3 (Cer)1  (Golgi apparatus)
   Genes: B3galt1 or B3galt2 or B3galt5 or B3gnt3

7. Alpha-(1,3)-fucosyltransferase
   (Gal)4 (Glc)1 (GlcNAc)3 (Cer)1 + gdp-l-fucose -> H+ + gdp c10h12n5o11p2 + (gal)4 (glc)1 (glcnac)3 (lfuc)1 (cer)1  (Golgi apparatus)
   Genes: Fut9

8. Alpha-(1,3)-fucosyltransferase
   gdp-l-fucose + (gal)4 (glc)1 (glcnac)3 (lfuc)1 (cer)1 -> H+ + gdp c10h12n5o11p2 + (gal)4 (glc)1 (glcnac)3 (lfuc)2 (cer)1 (13-14)  (Golgi apparatus)
   Genes: Fut9

9. Alpha-(1,3)-fucosyltransferase
   gdp-l-fucose + (gal)4 (glc)1 (glcnac)3 (lfuc)2 (cer)1 (13-14) -> H+ + gdp c10h12n5o11p2 + (gal)4 (glc)1 (glcnac)3 (lfuc)3 (cer)1 (13 - 14)  (Golgi apparatus)
   Genes: Fut9

Subsystem: BLOOD GROUP SYNTHESIS